Cardiolipin Biosynthesis CL(12:0/a-17:0/19:0/i-21:0) (SMP0619307)

Organism: Rattus norvegicus
Category: Metabolite Pathway / Metabolic
Propagated by homology from SMP0192432

Summary
Cardiolipin (CL) is an important component of the inner mitochondrial membrane where it constitutes about 20% of the total lipid composition. It is essential for the optimal function of numerous enzymes that are involved in mitochondrial energy metabolism (Wikipedia). Cardiolipin biosynthesis occurs mainly in the mitochondria, but there also exists an alternative synthesis route for CDP-diacylglycerol that takes place in the endoplasmic reticulum. This second route may supplement this pathway. All membrane-localized enzymes are coloured dark green in the image. First, dihydroxyacetone phosphate (or glycerone phosphate) from glycolysis is used by the cytosolic enzyme glycerol-3-phosphate dehydrogenase [NAD(+)] to synthesize sn-glycerol 3-phosphate. Second, the mitochondrial outer membrane enzyme glycerol-3-phosphate acyltransferase esterifies an acyl-group to the sn-1 position of sn-glycerol 3-phosphate to form 1-acyl-sn-glycerol 3-phosphate (lysophosphatidic acid or LPA). Third, the enzyme 1-acyl-sn-glycerol-3-phosphate acyltransferase converts LPA into phosphatidic acid (PA or 1,2-diacyl-sn-glycerol 3-phosphate) by esterifying an acyl-group to the sn-2 position of the glycerol backbone. PA is then transferred to the inner mitochondrial membrane to continue cardiolipin synthesis. Fourth, magnesium-dependent phosphatidate cytidylyltransferase catalyzes the conversion of PA into CDP-diacylglycerol. Fifth, CDP-diacylglycerol--glycerol-3-phosphate 3-phosphatidyltransferase synthesizes phosphatidylglycerophosphate (PGP). Sixth, phosphatidylglycerophosphatase and protein-tyrosine phosphatase dephosphorylates PGP to form phosphatidylglycerol (PG). Last, cardiolipin synthase catalyzes the synthesis of cardiolipin by transferring a phosphatidyl group from a second CDP-diacylglycerol to PG. It requires a divalent metal cation cofactor.

References
PMID 15057822, PMID 22673903, PMID 15489334, PMID 15632090